AGORA2 Escherichia coli EC1849: Ubiquinone and other terpenoid-quinone biosynthesis
Organism: Escherichia coli EC1849
28 reactions and 18 genes.

1. oxidoreductase, EC 1.14.13.-
   2-Octaprenyl-3-methyl-6-methoxy-1,4-benzoquinone + NADPH + O2 => H2O + NADP+ + 2-Octaprenyl-3-methyl-5-hydroxy-6-methoxy-1,4-benzoquinone  (cytosol)
   Genes: 1005544.3.713_16.peg

2. 3-demethylubiquinone-9 3-o-methyltransferase, EC 2.1.1.64
   S-Adenosyl-L-methionine + 2-Octaprenyl-3-methyl-5-hydroxy-6-methoxy-1,4-benzoquinone <=> S-Adenosyl-L-homocysteine + Ubiquinone-8  (cytosol)
   Genes: 1005544.3.2885_11.peg or 1005544.3.2885_11.peg

3. S-adenosylmethione,2-demthylmenaquinone methyltransferase (menaquinone 7)
   S-Adenosyl-L-homocysteine + Menaquinol 7 + NADP+ => 2-Demethylmenaquinone 7 + S-Adenosyl-L-methionine + NADPH  (cytosol)

4. 1,4-dihydroxy-2-naphthoate polyprenyltransferase, EC 2.5.1.74
   2-Demethylmenaquinone 7 + CO2 + NADH + Diphosphate => 1,4-Dihydroxy-2-naphthoate + all-trans-Heptaprenyl diphosphate + NAD+  (cytosol)

5. 1,4-dihydroxy-2-naphthoate octaprenyltransferase (EC 2.5.1.74)
   1,4-Dihydroxy-2-naphthoate + Phytyl diphosphate <=> CO2 + Demethylphylloquinone + H+ + Diphosphate  (cytosol)
   Genes: WP_001308187.1

6. 1,4-dihydroxy-2-naphthoate octaprenyltransferase
   1,4-Dihydroxy-2-naphthoate + all-trans-Octaprenyl diphosphate => 2-Demethylmenaquinone 8 + CO2 + H+ + Diphosphate  (cytosol)
   Genes: 1005544.3.4811.peg

7. S-adenosylmethione:2-demthylmenaquinone methyltransferase (menaquinone 8)
   2-Demethylmenaquinone 8 + S-Adenosyl-L-methionine <=> S-Adenosyl-L-homocysteine + H+ + Menaquinone 8  (cytosol)
   Genes: 1005544.3.4708.peg

8. 1,4-dihydroxy-2-naphthoate octaprenyltransferase, EC 2.5.1.74
   1,4-Dihydroxy-2-naphthoate + H+ + all-trans-Octaprenyl diphosphate => 2-Demethylmenaquinol 8 + CO2 + Diphosphate  (cytosol)
   Genes: WP_001308187.1

9. S-adenosylmethione:2-demthylmenaquinole methyltransferase (menaquinone 8), EC 2.1.1.163
   2-Demethylmenaquinol 8 + S-Adenosyl-L-methionine => S-Adenosyl-L-homocysteine + H+ + Menaquinol 8  (cytosol)

10. 3-Dimethylubiquinonol 3-methyltransferase, EC 2.1.1.64
   2-Octaprenyl-3-methyl-5-hydroxy-6-methoxy-1,4-benzoquinol + S-Adenosyl-L-methionine => S-Adenosyl-L-homocysteine + H+ + Ubiquinol-8  (cytosol)

11. 2-octaprenyl-6-hydroxyphenol methylase, EC 2.1.1.222, 2.1.1.64
   2-Octaprenyl-6-hydroxyphenol + S-Adenosyl-L-methionine => 2-Octaprenyl-6-methoxyphenol + S-Adenosyl-L-homocysteine + H+  (cytosol)
   Genes: 1005544.3.2885_11.peg or 1005544.3.2885_11.peg

12. 2-octaprenyl-6-methoxyphenol hydroxylase, EC 1.14.13.-
   2-Octaprenyl-6-methoxyphenol + O2 => 2-Octaprenyl-6-methoxy-1,4-benzoquinone + H2O  (cytosol)
   Genes: 1005544.3.3647.peg

13. 2-octaprenyl-6-methoxyphenol hydroxylase (anaerobic), EC 1.14.13.-
   2-Octaprenyl-6-methoxyphenol + 2 ATP + 3 H2O + NAD+ => 2-Octaprenyl-6-methoxy-1,4-benzoquinol + 2 ADP + 3 H+ + NADH + 2 phosphate  (cytosol)

14. 2-Octaprenyl-6-methoxy-benzoquinol methylase, EC 2.1.1.201
   2-Octaprenyl-6-methoxy-1,4-benzoquinol + S-Adenosyl-L-methionine => 2-Octaprenyl-3-methyl-6-methoxy- 1,4-benzoquinol + S-Adenosyl-L-homocysteine + H+  (cytosol)

15. 2-Octaprenyl-3-methyl-6-methoxy-1,4-benzoquinol hydroxylase (anaerobic), EC 1.14.13.-
   2-Octaprenyl-3-methyl-6-methoxy- 1,4-benzoquinol + 2 ATP + 3 H2O + NAD+ => 2-Octaprenyl-3-methyl-5-hydroxy-6-methoxy-1,4-benzoquinol + 2 ADP + 3 H+ + NADH + 2 phosphate  (cytosol)

16. Chorismate pyruvate lyase, EC 4.1.3.40
   chorismate => 4-hydroxybenzoate + Pyruvate  (cytosol)
   Genes: 1005544.3.4923_1.peg

17. Hydroxybenzoate octaprenyltransferase, EC 2.5.1.39
   4-hydroxybenzoate + all-trans-Octaprenyl diphosphate => 3-Octaprenyl-4-hydroxybenzoate + Diphosphate  (cytosol)
   Genes: 1005544.3.4924_4.peg

18. Octaprenyl-hydroxybenzoate decarboxylase, EC 4.1.1.-
   3-Octaprenyl-4-hydroxybenzoate + H+ => 2-Octaprenylphenol + CO2  (cytosol)
   Genes: 1005544.3.4716_6.peg

19. 2-Octaprenylphenol hydroxylase (anaerobic)
   2-Octaprenylphenol + 2 ATP + 3 H2O + NAD+ => 2-Octaprenyl-6-hydroxyphenol + 2 ADP + 3 H+ + NADH + 2 phosphate  (cytosol)

20. 2 succinyl 6 hydroxy 2 4 cyclohexadiene 1 carboxylate synthase, EC 4.2.99.20, 2.2.1.9
   2-Oxoglutarate + H+ + Isochorismate <=> 2-Succinyl-6-hydroxy-2,4-cyclohexadiene-1-carboxylate + CO2 + Pyruvate  (cytosol)

21. O-succinylbenzoate-CoA synthase, EC 4.2.1.-
   2-Succinyl-6-hydroxy-2,4-cyclohexadiene-1-carboxylate => H2O + o-Succinylbenzoate  (cytosol)
   Genes: 1005544.3.2918.peg

22. o-succinylbenzoate-CoA ligase, EC 6.2.1.26
   ATP + CoA + o-Succinylbenzoate => AMP + Diphosphate + O-Succinylbenzoyl-CoA  (cytosol)
   Genes: 1005544.3.2917.peg

23. 1,4-dihydroxy-2-naphthoyl-CoA synthase
   H+ + O-Succinylbenzoyl-CoA => 1,4-Dihydroxy-2-naphthoyl-CoA + H2O  (cytosol)
   Genes: BD85_RS11270

24. 1,4-dihydroxy-2-naphthoyl-CoA hydrolase
   1,4-Dihydroxy-2-naphthoyl-CoA + H2O => CoA + 1,4-Dihydroxy-2-naphthoate + H+  (cytosol)
   Genes: 1005544.3.2113.peg

25. naphthoate synthase, EC 4.1.3.36
   O-Succinylbenzoyl-CoA => CoA + 1,4-Dihydroxy-2-naphthoate  (cytosol)
   Genes: 1005544.3.2919.peg

26. isochorismate synthase, EC 5.4.99.6
   chorismate <=> Isochorismate  (cytosol)
   Genes: 1005544.3.635.peg or 1005544.3.2922.peg

27. 2-succinyl-5-enolpyruvyl-6-hydroxy-3-cyclohexene-1-carboxylic-acid synthase, EC 2.2.1.9
   2-Oxoglutarate + H+ + Isochorismate => 2-Succinyl-5-enolpyruvyl-6-hydroxy-3-cyclohexene-1-carboxylate + CO2  (cytosol)
   Genes: 1005544.3.2921.peg

28. 2-succinyl-6-hydroxy-2,4-cyclohexadiene-1-carboxylate synthase, EC 4.2.99.20
   2-Succinyl-5-enolpyruvyl-6-hydroxy-3-cyclohexene-1-carboxylate => 2-Succinyl-6-hydroxy-2,4-cyclohexadiene-1-carboxylate + Pyruvate  (cytosol)
   Genes: 1005544.3.2920.peg

Genes: 1005544.3.713_16.peg, 1005544.3.3647.peg, 1005544.3.4708.peg, 1005544.3.4923_1.peg, WP_001308187.1, 1005544.3.4811.peg, BD85_RS11270, 1005544.3.2885_11.peg, 1005544.3.4924_4.peg, 1005544.3.635.peg, 1005544.3.2922.peg, 1005544.3.2113.peg, 1005544.3.2919.peg, 1005544.3.4716_6.peg, 1005544.3.2921.peg, 1005544.3.2920.peg, 1005544.3.2917.peg, 1005544.3.2918.peg